One subsystem of Arnold2014_fum2_Cold_Loopless_tpt1 (HAHerrmann/FluxSamplingCol0Fum2), a genome-scale metabolic model of Arabidopsis thaliana: 4 reactions and 6 genes.

- Glyceraldehyde 3-phosphate + Fructose 6-phosphate <=> Erythrose 4-phosphate + Xylulose 5-phosphate in the chloroplast. F6P transketolase (EC 2.2.1.1), encoded by 2*(AT3G60750 or AT2G45290).
- Sedoheptulose 7-phosphate + Glyceraldehyde 3-phosphate <=> Ribose 5-phosphate + Xylulose 5-phosphate in the chloroplast. S7P transketolase (EC 2.2.1.1), encoded by 2*(AT3G60750 or AT2G45290).
- Ribose 5-phosphate <=> Ribulose 5-phosphate in the chloroplast. R5P isomerase (EC 5.3.1.6), encoded by 2*(EMB3119).
- Xylulose 5-phosphate <=> Ribulose 5-phosphate in the chloroplast. Ru5P epimerase (EC 5.1.3.1), encoded by 8*(RPE).

Subsystem: Calvin-Benson cycle, pentose phosphate pathway